Reactions with no subsystem in Saccharomyces cerevisiae S288C (part 24 of 132)
Subsystem of modelSCE_PH20 (edkerk/pcSecYeastSpecies), a genome-scale metabolic model of Saccharomyces cerevisiae S288C. It holds 21264 reactions and 874 genes.

reaction | equation | compartment | EC | gene rule | PMID
Q0275_degradation_misfolding_m: Q0275 Misfolding | Q0275_misfolding -> Q0275_subunit | mitochondrion | - | - | -
YAL022C_misfold_ERAD_sec_Kar2p_complex: YAL022C ERAD misfold sec Kar2p complex | 13 H2O + 13 ATP + YAL022C -> 13 H+ + 13 phosphate + 13 ADP + YAL022C_misf | endoplasmic reticulum | - | - | -
YAL022C_ERAD2B | YAL022C_misf -> YAL022C_misf_G1 | endoplasmic reticulum | - | - | -
YAL022C_ERAD3B: YAL022C_ER no real function3 | YAL022C_misf_G1 -> YAL022C_misf_G2 | endoplasmic reticulum | - | - | -
YAL022C_ERAD4B: YAL022C_ER no real function4 | YAL022C_misf_G2 -> YAL022C_misf_G3 | endoplasmic reticulum | - | - | -
YAL022C_ERAD5B: YAL022C_GPImisfoldII | YAL022C_misf_G3 -> YAL022C_misf_G4 | endoplasmic reticulum | - | - | -
YAL022C_ERADL_sec_Cue1p_Ubc6p_Ubc7p_Yos9p_Hrd1p_Hrd3p_Der1p_Usa1p_complex: YAL022C_Survaliancecplx formation of misfoled protein_Yos9p_Hrd3p_Hrd1p_Usa1p_Der1p | YAL022C_misf_G4 -> YAL022C_misf_G5 | endoplasmic reticulum | - | - | -
YAL022C_cycle_accumulation | YAL022C_misf -> YAL022C_misf2 | endoplasmic reticulum | - | - | -
YAL022C_cycle_accumulation_sec_acc_Kar2p_complex: YAL022C cycle accumulation sec acc kar2p complex | 130 H2O + 130 ATP + YAL022C_misf2 -> 130 H+ + 130 phosphate + 130 ADP + YAL022C_misfolding_acc | endoplasmic reticulum | - | - | -
YAL022C_ERAD7C_sec_Dsk2p_Rad23p_Uba1p_complex: YAL022C ERAD sec Dsk2p Rad23p Uba1p complex | YAL022C_misf_G6 -> YAL022C_misfolding | cytoplasm | - | - | -
YAL022C_degradation_misfolding_c | YAL022C_misfolding -> YAL022C_subunit | cytoplasm | - | - | -
r_YAL022C_subunit_degradation | 672 H2O + 672 ATP + YAL022C_subunit -> 672 H+ + 672 phosphate + 32 L-glutamate + 20 L-methionine + 26 L-alanine + 12 L-glutamine + 672 ADP + 25 L-aspartate + 29 L-glycine + 18 L-arginine + 23 L-asparagine + 48 L-serine + 4 L-cysteine + 9 L-histidine + 44 L-isoleucine + 16 L-proline + 36 L-threonine + 8 L-tryptophan + 15 L-tyrosine + 51 L-leucine + 20 L-lysine + 40 L-phenylalanine + 42 L-valine | cytoplasm | - | - | -
YAL022C_COPII_TransM_ERGL1B_sec_Sec12p_Sar1p_Sec23p_Sec24p_Bet1p_Bos1p_complex: YAL022C_COPII_TransM_ERGL1B_sec_Sec12p_Sar1p_Sec23p_Sec24p_Bet1p_Bos1p_complex Pre budding complex forming for soluble proteins | H2O + GTP + YAL022C -> H+ + phosphate + GDP + YAL022C_COP_coated | endoplasmic reticulum | - | - | -
YAL022C_Mature: YAL022C Mature | YAL022C -> YAL022C_mature | Golgi | - | - | -
YAL023C_degradation_misfolding_c | YAL023C_misfolding -> YAL023C_subunit | cytoplasm | - | - | -
r_YAL023C_subunit_degradation | 986 H2O + 986 ATP + YAL023C_subunit -> 986 H+ + 986 phosphate + 30 L-glutamate + 25 L-methionine + 45 L-alanine + 22 L-glutamine + 986 ADP + 36 L-aspartate + 50 L-glycine + 33 L-arginine + 37 L-asparagine + 67 L-serine + 11 L-cysteine + 21 L-histidine + 39 L-isoleucine + 35 L-proline + 37 L-threonine + 27 L-tryptophan + 34 L-tyrosine + 79 L-leucine + 34 L-lysine + 51 L-phenylalanine + 47 L-valine | cytoplasm | - | - | -
YAL023C_GLNG_Golgi_N_linked_glycosylation_I_sec_Och1p_complex: YAL023C M8 GLNG Golgi N linked glycosylation I sec Och1p complex | 3 GDP-alpha-D-mannose + YAL023C_M8 -> 3 GDP + YAL023C_M8_GNG_G1 | Golgi | - | - | -
YAL023C_GLNG_Golgi_N_linked_glycosylation_II_sec_MPOLI_complex: YAL023C M8 GLNG Golgi N linked glycosylation II sec MPOLI complex | 27 GDP-alpha-D-mannose + YAL023C_M8_GNG_G1 -> 27 GDP + YAL023C_M8_GNG_G2 | Golgi | - | - | -
YAL023C_GLNG_Golgi_N_linked_glycosylation_III_sec_MPoLII_complex: YAL023C M8 GLNG Golgi N linked glycosylation III sec MPoLII complex | 90 GDP-alpha-D-mannose + YAL023C_M8_GNG_G2 -> 90 GDP + YAL023C_M8_GNG_G3 | Golgi | - | - | -
YAL023C_GLNG_Golgi_N_linked_glycosylation_II_sec_Mnn1p_Mnn2p_Mnn5p_complex: YAL023C M8 GLNG Golgi N linked glycosylation II sec Mnn1p Mnn2p Mnn5p complex | 3 GDP-alpha-D-mannose + YAL023C_M8_GNG_G3 -> 3 GDP + YAL023C_M8_GNG_G4 | Golgi | - | - | -
YAL023C_Mature: YAL023C_M8_GNG_G4 Mature | YAL023C_M8_GNG_G4 -> YAL023C_M8_GNG_G4_mature | Golgi | - | - | -
YAL026C_misfold_ERAD_sec_Kar2p_complex: YAL026C ERAD misfold sec Kar2p complex | 34 H2O + 34 ATP + YAL026C -> 34 H+ + 34 phosphate + 34 ADP + YAL026C_misf | endoplasmic reticulum | - | - | -
YAL026C_ERAD2B | YAL026C_misf -> YAL026C_misf_G1 | endoplasmic reticulum | - | - | -
YAL026C_ERAD3B: YAL026C_ER no real function3 | YAL026C_misf_G1 -> YAL026C_misf_G2 | endoplasmic reticulum | - | - | -
YAL026C_ERAD4B: YAL026C_ER no real function4 | YAL026C_misf_G2 -> YAL026C_misf_G3 | endoplasmic reticulum | - | - | -
YAL026C_ERAD5B: YAL026C_GPImisfoldII | YAL026C_misf_G3 -> YAL026C_misf_G4 | endoplasmic reticulum | - | - | -
YAL026C_ERADL_sec_Cue1p_Ubc6p_Ubc7p_Yos9p_Hrd1p_Hrd3p_Der1p_Usa1p_complex: YAL026C_Survaliancecplx formation of misfoled protein_Yos9p_Hrd3p_Hrd1p_Usa1p_Der1p | YAL026C_misf_G4 -> YAL026C_misf_G5 | endoplasmic reticulum | - | - | -
YAL026C_cycle_accumulation | YAL026C_misf -> YAL026C_misf2 | endoplasmic reticulum | - | - | -
YAL026C_cycle_accumulation_sec_acc_Kar2p_complex: YAL026C cycle accumulation sec acc kar2p complex | 340 H2O + 340 ATP + YAL026C_misf2 -> 340 H+ + 340 phosphate + 340 ADP + YAL026C_misfolding_acc | endoplasmic reticulum | - | - | -
YAL026C_ERAD7C_sec_Dsk2p_Rad23p_Uba1p_complex: YAL026C ERAD sec Dsk2p Rad23p Uba1p complex | YAL026C_misf_G6 -> YAL026C_misfolding | cytoplasm | - | - | -
YAL026C_degradation_misfolding_c | YAL026C_misfolding -> YAL026C_subunit | cytoplasm | - | - | -
r_YAL026C_subunit_degradation | 1761 H2O + 1761 ATP + YAL026C_subunit -> 1761 H+ + 1761 phosphate + 89 L-glutamate + 29 L-methionine + 87 L-alanine + 47 L-glutamine + 1761 ADP + 85 L-aspartate + 76 L-glycine + 58 L-arginine + 82 L-asparagine + 97 L-serine + 13 L-cysteine + 27 L-histidine + 109 L-isoleucine + 45 L-proline + 84 L-threonine + 18 L-tryptophan + 52 L-tyrosine + 126 L-leucine + 78 L-lysine + 79 L-phenylalanine + 75 L-valine | cytoplasm | - | - | -
YAL026C_COPII_TransM_ERGL1B_sec_Sec12p_Sar1p_Sec23p_Sec24p_Bet1p_Bos1p_complex: YAL026C_COPII_TransM_ERGL1B_sec_Sec12p_Sar1p_Sec23p_Sec24p_Bet1p_Bos1p_complex Pre budding complex forming for soluble proteins | H2O + GTP + YAL026C -> H+ + phosphate + GDP + YAL026C_COP_coated | endoplasmic reticulum | - | - | -
YAL026C_Mature: YAL026C Mature | YAL026C -> YAL026C_mature | Golgi | - | - | -
YAL026C_transportFromGolgiToOthercompartment: YAL026C mature transportFromGolgiToOthercompartment | YAL026C_mature -> YAL026C_folding | Golgi | - | - | -
YAL039C_folding_m: YAL039C folding into m | YAL039C_peptide -> YAL039C_folding | mitochondrion | - | - | -
YAL039C_misfold_m: YAL039C Misfolding | YAL039C_folding -> YAL039C_misfolding | mitochondrion | - | - | -
YAL039C_degradation_misfolding_m: YAL039C Misfolding | YAL039C_misfolding -> YAL039C_subunit | mitochondrion | - | - | -
YAL044C_folding_m: YAL044C folding into m | YAL044C_peptide -> YAL044C_folding | mitochondrion | - | - | -
YAL044C_misfold_m: YAL044C Misfolding | YAL044C_folding -> YAL044C_misfolding | mitochondrion | - | - | -
YAL044C_degradation_misfolding_m: YAL044C Misfolding | YAL044C_misfolding -> YAL044C_subunit | mitochondrion | - | - | -
YAL053W_degradation_misfolding_c | YAL053W_misfolding -> YAL053W_subunit | cytoplasm | - | - | -
r_YAL053W_subunit_degradation | 989 H2O + 989 ATP + YAL053W_subunit -> 989 H+ + 989 phosphate + 23 L-glutamate + 15 L-methionine + 61 L-alanine + 30 L-glutamine + 989 ADP + 36 L-aspartate + 29 L-glycine + 26 L-arginine + 57 L-asparagine + 71 L-serine + 7 L-cysteine + 5 L-histidine + 50 L-isoleucine + 26 L-proline + 53 L-threonine + 9 L-tryptophan + 27 L-tyrosine + 81 L-leucine + 35 L-lysine + 59 L-phenylalanine + 62 L-valine | cytoplasm | - | - | -
YAL053W_GLNG_Golgi_N_linked_glycosylation_I_sec_Och1p_complex: YAL053W M8 GLNG Golgi N linked glycosylation I sec Och1p complex | 5 GDP-alpha-D-mannose + YAL053W_M8 -> 5 GDP + YAL053W_M8_GNG_G1 | Golgi | - | - | -
YAL053W_GLNG_Golgi_N_linked_glycosylation_II_sec_MPOLI_complex: YAL053W M8 GLNG Golgi N linked glycosylation II sec MPOLI complex | 45 GDP-alpha-D-mannose + YAL053W_M8_GNG_G1 -> 45 GDP + YAL053W_M8_GNG_G2 | Golgi | - | - | -
YAL053W_GLNG_Golgi_N_linked_glycosylation_III_sec_MPoLII_complex: YAL053W M8 GLNG Golgi N linked glycosylation III sec MPoLII complex | 150 GDP-alpha-D-mannose + YAL053W_M8_GNG_G2 -> 150 GDP + YAL053W_M8_GNG_G3 | Golgi | - | - | -
YAL053W_GLNG_Golgi_N_linked_glycosylation_II_sec_Mnn1p_Mnn2p_Mnn5p_complex: YAL053W M8 GLNG Golgi N linked glycosylation II sec Mnn1p Mnn2p Mnn5p complex | 5 GDP-alpha-D-mannose + YAL053W_M8_GNG_G3 -> 5 GDP + YAL053W_M8_GNG_G4 | Golgi | - | - | -
YAL053W_Mature: YAL053W_M8_GNG_G4 Mature | YAL053W_M8_GNG_G4 -> YAL053W_M8_GNG_G4_mature | Golgi | - | - | -
YAL062W_folding_n: YAL062W folding into n | YAL062W_peptide -> YAL062W_folding | nucleus | - | - | -
YAL062W_misfold_n: YAL062W Misfolding | YAL062W_folding -> YAL062W_misfolding | nucleus | - | - | -
YAL062W_degradation_misfolding_n: YAL062W Misfolding | YAL062W_misfolding -> YAL062W_subunit | nucleus | - | - | -
YAR015W_folding_n: YAR015W folding into n | YAR015W_peptide -> YAR015W_folding | nucleus | - | - | -
YAR015W_misfold_n: YAR015W Misfolding | YAR015W_folding -> YAR015W_misfolding | nucleus | - | - | -
YAR015W_degradation_misfolding_n: YAR015W Misfolding | YAR015W_misfolding -> YAR015W_subunit | nucleus | - | - | -
YAR035W_folding_m: YAR035W folding into m | YAR035W_peptide -> YAR035W_folding | mitochondrion | - | - | -
YAR035W_misfold_m: YAR035W Misfolding | YAR035W_folding -> YAR035W_misfolding | mitochondrion | - | - | -
YAR035W_degradation_misfolding_m: YAR035W Misfolding | YAR035W_misfolding -> YAR035W_subunit | mitochondrion | - | - | -
YAR071W_degradation_misfolding_c | YAR071W_misfolding -> YAR071W_subunit | cytoplasm | - | - | -
r_YAR071W_subunit_degradation | 585 H2O + 585 ATP + YAR071W_subunit -> 585 H+ + 585 phosphate + 24 L-glutamate + 8 L-methionine + 25 L-alanine + 15 L-glutamine + 585 ADP + 34 L-aspartate + 29 L-glycine + 15 L-arginine + 32 L-asparagine + 36 L-serine + 9 L-cysteine + 9 L-histidine + 22 L-isoleucine + 13 L-proline + 37 L-threonine + 7 L-tryptophan + 27 L-tyrosine + 32 L-leucine + 25 L-lysine + 26 L-phenylalanine + 26 L-valine | cytoplasm | - | - | -
YAR071W_GLNG_Golgi_N_linked_glycosylation_I_sec_Och1p_complex: YAR071W M8 GLNG Golgi N linked glycosylation I sec Och1p complex | 10 GDP-alpha-D-mannose + YAR071W_M8 -> 10 GDP + YAR071W_M8_GNG_G1 | Golgi | - | - | -
YAR071W_GLNG_Golgi_N_linked_glycosylation_II_sec_MPOLI_complex: YAR071W M8 GLNG Golgi N linked glycosylation II sec MPOLI complex | 90 GDP-alpha-D-mannose + YAR071W_M8_GNG_G1 -> 90 GDP + YAR071W_M8_GNG_G2 | Golgi | - | - | -
YAR071W_GLNG_Golgi_N_linked_glycosylation_III_sec_MPoLII_complex: YAR071W M8 GLNG Golgi N linked glycosylation III sec MPoLII complex | 300 GDP-alpha-D-mannose + YAR071W_M8_GNG_G2 -> 300 GDP + YAR071W_M8_GNG_G3 | Golgi | - | - | -
YAR071W_GLNG_Golgi_N_linked_glycosylation_II_sec_Mnn1p_Mnn2p_Mnn5p_complex: YAR071W M8 GLNG Golgi N linked glycosylation II sec Mnn1p Mnn2p Mnn5p complex | 10 GDP-alpha-D-mannose + YAR071W_M8_GNG_G3 -> 10 GDP + YAR071W_M8_GNG_G4 | Golgi | - | - | -
YAR071W_Mature: YAR071W_M8_GNG_G4 Mature | YAR071W_M8_GNG_G4 -> YAR071W_M8_GNG_G4_mature | Golgi | - | - | -
YBL011W_misfold_ERAD_sec_Kar2p_complex: YBL011W ERAD misfold sec Kar2p complex | 19 H2O + 19 ATP + YBL011W -> 19 H+ + 19 phosphate + 19 ADP + YBL011W_misf | endoplasmic reticulum | - | - | -
YBL011W_ERAD2B | YBL011W_misf -> YBL011W_misf_G1 | endoplasmic reticulum | - | - | -
YBL011W_ERAD3B: YBL011W_ER no real function3 | YBL011W_misf_G1 -> YBL011W_misf_G2 | endoplasmic reticulum | - | - | -
YBL011W_ERAD4B: YBL011W_ER no real function4 | YBL011W_misf_G2 -> YBL011W_misf_G3 | endoplasmic reticulum | - | - | -
YBL011W_ERAD5B: YBL011W_GPImisfoldII | YBL011W_misf_G3 -> YBL011W_misf_G4 | endoplasmic reticulum | - | - | -
YBL011W_ERADM_sec_Cue1p_Ubc6p_Ubc7p_Hrd1p_Hrd3p_Der1p_complex: YBL011W sec Cue1p Ubc6p Ubc7p Hrd1p Hrd3p Der1p complex | YBL011W_misf_G4 -> YBL011W_misf_G5 | endoplasmic reticulum | - | - | -
YBL011W_ERADM2_sec_Cue1p_Ubc6p_Ubc7p_Doa10p_complex | YBL011W_misf_G4 -> YBL011W_misf_G5 | endoplasmic reticulum | - | - | -
YBL011W_cycle_accumulation | YBL011W_misf -> YBL011W_misf2 | endoplasmic reticulum | - | - | -
YBL011W_cycle_accumulation_sec_acc_Kar2p_complex: YBL011W cycle accumulation sec acc kar2p complex | 190 H2O + 190 ATP + YBL011W_misf2 -> 190 H+ + 190 phosphate + 190 ADP + YBL011W_misfolding_acc | endoplasmic reticulum | - | - | -
YBL011W_ERAD7C_sec_Dsk2p_Rad23p_Uba1p_complex: YBL011W ERAD sec Dsk2p Rad23p Uba1p complex | YBL011W_misf_G6 -> YBL011W_misfolding | cytoplasm | - | - | -
YBL011W_degradation_misfolding_c | YBL011W_misfolding -> YBL011W_subunit | cytoplasm | - | - | -
r_YBL011W_subunit_degradation | 986 H2O + 986 ATP + YBL011W_subunit -> 986 H+ + 986 phosphate + 63 L-glutamate + 20 L-methionine + 50 L-alanine + 21 L-glutamine + 986 ADP + 36 L-aspartate + 38 L-glycine + 38 L-arginine + 33 L-asparagine + 64 L-serine + 9 L-cysteine + 19 L-histidine + 55 L-isoleucine + 37 L-proline + 37 L-threonine + 4 L-tryptophan + 24 L-tyrosine + 65 L-leucine + 59 L-lysine + 38 L-phenylalanine + 50 L-valine | cytoplasm | - | - | -
YBL011W_COPII_TransM_ERGL1B_sec_Sec12p_Sar1p_Sec23p_Sec24p_Bet1p_Bos1p_complex: YBL011W_COPII_TransM_ERGL1B_sec_Sec12p_Sar1p_Sec23p_Sec24p_Bet1p_Bos1p_complex Pre budding complex forming for soluble proteins | H2O + GTP + YBL011W -> H+ + phosphate + GDP + YBL011W_COP_coated | endoplasmic reticulum | - | - | -
YBL011W_Mature: YBL011W Mature | YBL011W -> YBL011W_mature | Golgi | - | - | -
YBL013W_folding_m: YBL013W folding into m | YBL013W_peptide -> YBL013W_folding | mitochondrion | - | - | -
YBL013W_misfold_m: YBL013W Misfolding | YBL013W_folding -> YBL013W_misfolding | mitochondrion | - | - | -
YBL013W_degradation_misfolding_m: YBL013W Misfolding | YBL013W_misfolding -> YBL013W_subunit | mitochondrion | - | - | -
YBL020W_misfold_ERAD_sec_Kar2p_complex: YBL020W ERAD misfold sec Kar2p complex | 14 H2O + 14 ATP + YBL020W -> 14 H+ + 14 phosphate + 14 ADP + YBL020W_misf | endoplasmic reticulum | - | - | -
YBL020W_ERAD2B | YBL020W_misf -> YBL020W_misf_G1 | endoplasmic reticulum | - | - | -
YBL020W_ERAD3B: YBL020W_ER no real function3 | YBL020W_misf_G1 -> YBL020W_misf_G2 | endoplasmic reticulum | - | - | -
YBL020W_ERAD4B: YBL020W_ER no real function4 | YBL020W_misf_G2 -> YBL020W_misf_G3 | endoplasmic reticulum | - | - | -
YBL020W_ERAD5B: YBL020W_GPImisfoldII | YBL020W_misf_G3 -> YBL020W_misf_G4 | endoplasmic reticulum | - | - | -
YBL020W_ERADM_sec_Cue1p_Ubc6p_Ubc7p_Hrd1p_Hrd3p_Der1p_complex: YBL020W sec Cue1p Ubc6p Ubc7p Hrd1p Hrd3p Der1p complex | YBL020W_misf_G4 -> YBL020W_misf_G5 | endoplasmic reticulum | - | - | -
YBL020W_ERADM2_sec_Cue1p_Ubc6p_Ubc7p_Doa10p_complex | YBL020W_misf_G4 -> YBL020W_misf_G5 | endoplasmic reticulum | - | - | -
YBL020W_cycle_accumulation | YBL020W_misf -> YBL020W_misf2 | endoplasmic reticulum | - | - | -
YBL020W_cycle_accumulation_sec_acc_Kar2p_complex: YBL020W cycle accumulation sec acc kar2p complex | 140 H2O + 140 ATP + YBL020W_misf2 -> 140 H+ + 140 phosphate + 140 ADP + YBL020W_misfolding_acc | endoplasmic reticulum | - | - | -
YBL020W_ERAD7C_sec_Dsk2p_Rad23p_Uba1p_complex: YBL020W ERAD sec Dsk2p Rad23p Uba1p complex | YBL020W_misf_G6 -> YBL020W_misfolding | cytoplasm | - | - | -
YBL020W_degradation_misfolding_c | YBL020W_misfolding -> YBL020W_subunit | cytoplasm | - | - | -
r_YBL020W_subunit_degradation | 718 H2O + 718 ATP + YBL020W_subunit -> 718 H+ + 718 phosphate + 22 L-glutamate + 10 L-methionine + 27 L-alanine + 19 L-glutamine + 718 ADP + 17 L-aspartate + 26 L-glycine + 21 L-arginine + 29 L-asparagine + 44 L-serine + 7 L-cysteine + 7 L-histidine + 56 L-isoleucine + 12 L-proline + 29 L-threonine + 9 L-tryptophan + 23 L-tyrosine + 79 L-leucine + 31 L-lysine + 55 L-phenylalanine + 31 L-valine | cytoplasm | - | - | -
YBL020W_COPII_TransM_ERGL1B_sec_Sec12p_Sar1p_Sec23p_Sec24p_Bet1p_Bos1p_complex: YBL020W_COPII_TransM_ERGL1B_sec_Sec12p_Sar1p_Sec23p_Sec24p_Bet1p_Bos1p_complex Pre budding complex forming for soluble proteins | H2O + GTP + YBL020W -> H+ + phosphate + GDP + YBL020W_COP_coated | endoplasmic reticulum | - | - | -
YBL020W_Mature: YBL020W Mature | YBL020W -> YBL020W_mature | Golgi | - | - | -
YBL030C_folding_m: YBL030C folding into m | YBL030C_peptide -> YBL030C_folding | mitochondrion | - | - | -
YBL030C_misfold_m: YBL030C Misfolding | YBL030C_folding -> YBL030C_misfolding | mitochondrion | - | - | -
YBL030C_degradation_misfolding_m: YBL030C Misfolding | YBL030C_misfolding -> YBL030C_subunit | mitochondrion | - | - | -
YBL033C_folding_n: YBL033C folding into n | YBL033C_peptide -> YBL033C_folding | nucleus | - | - | -
YBL033C_misfold_n: YBL033C Misfolding | YBL033C_folding -> YBL033C_misfolding | nucleus | - | - | -
YBL033C_degradation_misfolding_n: YBL033C Misfolding | YBL033C_misfolding -> YBL033C_subunit | nucleus | - | - | -
YBL039C_folding_v: YBL039C folding into v | YBL039C_peptide -> YBL039C_folding | vacuole | - | - | -
YBL039C_misfold_v: YBL039C Misfolding | YBL039C_folding -> YBL039C_misfolding | vacuole | - | - | -
YBL039C_degradation_misfolding_v: YBL039C Misfolding | YBL039C_misfolding -> YBL039C_subunit | vacuole | - | - | -
YBL042C_misfold_ERAD_sec_Kar2p_complex: YBL042C ERAD misfold sec Kar2p complex | 16 H2O + 16 ATP + YBL042C -> 16 H+ + 16 phosphate + 16 ADP + YBL042C_misf | endoplasmic reticulum | - | - | -
YBL042C_ERAD2B | YBL042C_misf -> YBL042C_misf_G1 | endoplasmic reticulum | - | - | -
YBL042C_ERAD3B: YBL042C_ER no real function3 | YBL042C_misf_G1 -> YBL042C_misf_G2 | endoplasmic reticulum | - | - | -
YBL042C_ERAD4B: YBL042C_ER no real function4 | YBL042C_misf_G2 -> YBL042C_misf_G3 | endoplasmic reticulum | - | - | -
YBL042C_ERAD5B: YBL042C_GPImisfoldII | YBL042C_misf_G3 -> YBL042C_misf_G4 | endoplasmic reticulum | - | - | -
YBL042C_ERADL_sec_Cue1p_Ubc6p_Ubc7p_Yos9p_Hrd1p_Hrd3p_Der1p_Usa1p_complex: YBL042C_Survaliancecplx formation of misfoled protein_Yos9p_Hrd3p_Hrd1p_Usa1p_Der1p | YBL042C_misf_G4 -> YBL042C_misf_G5 | endoplasmic reticulum | - | - | -
YBL042C_cycle_accumulation | YBL042C_misf -> YBL042C_misf2 | endoplasmic reticulum | - | - | -
YBL042C_cycle_accumulation_sec_acc_Kar2p_complex: YBL042C cycle accumulation sec acc kar2p complex | 160 H2O + 160 ATP + YBL042C_misf2 -> 160 H+ + 160 phosphate + 160 ADP + YBL042C_misfolding_acc | endoplasmic reticulum | - | - | -
YBL042C_ERAD7C_sec_Dsk2p_Rad23p_Uba1p_complex: YBL042C ERAD sec Dsk2p Rad23p Uba1p complex | YBL042C_misf_G6 -> YBL042C_misfolding | cytoplasm | - | - | -
YBL042C_degradation_misfolding_c | YBL042C_misfolding -> YBL042C_subunit | cytoplasm | - | - | -
r_YBL042C_subunit_degradation | 830 H2O + 830 ATP + YBL042C_subunit -> 830 H+ + 830 phosphate + 24 L-glutamate + 11 L-methionine + 49 L-alanine + 11 L-glutamine + 830 ADP + 30 L-aspartate + 41 L-glycine + 21 L-arginine + 35 L-asparagine + 52 L-serine + 11 L-cysteine + 5 L-histidine + 58 L-isoleucine + 22 L-proline + 40 L-threonine + 20 L-tryptophan + 36 L-tyrosine + 56 L-leucine + 34 L-lysine + 43 L-phenylalanine + 41 L-valine | cytoplasm | - | - | -
YBL042C_COPII_TransM_ERGL1B_sec_Sec12p_Sar1p_Sec23p_Sec24p_Bet1p_Bos1p_complex: YBL042C_COPII_TransM_ERGL1B_sec_Sec12p_Sar1p_Sec23p_Sec24p_Bet1p_Bos1p_complex Pre budding complex forming for soluble proteins | H2O + GTP + YBL042C -> H+ + phosphate + GDP + YBL042C_COP_coated | endoplasmic reticulum | - | - | -
YBL042C_Mature: YBL042C Mature | YBL042C -> YBL042C_mature | Golgi | - | - | -
YBL045C_folding_m: YBL045C folding into m | YBL045C_peptide -> YBL045C_folding | mitochondrion | - | - | -
YBL045C_misfold_m: YBL045C Misfolding | YBL045C_folding -> YBL045C_misfolding | mitochondrion | - | - | -
YBL045C_degradation_misfolding_m: YBL045C Misfolding | YBL045C_misfolding -> YBL045C_subunit | mitochondrion | - | - | -
YBL064C_folding_m: YBL064C folding into m | YBL064C_peptide -> YBL064C_folding | mitochondrion | - | - | -
YBL064C_misfold_m: YBL064C Misfolding | YBL064C_folding -> YBL064C_misfolding | mitochondrion | - | - | -
YBL064C_degradation_misfolding_m: YBL064C Misfolding | YBL064C_misfolding -> YBL064C_subunit | mitochondrion | - | - | -
YBL080C_folding_m: YBL080C folding into m | YBL080C_peptide -> YBL080C_folding | mitochondrion | - | - | -
YBL080C_misfold_m: YBL080C Misfolding | YBL080C_folding -> YBL080C_misfolding | mitochondrion | - | - | -
YBL080C_degradation_misfolding_m: YBL080C Misfolding | YBL080C_misfolding -> YBL080C_subunit | mitochondrion | - | - | -
YBL082C_misfold_ERAD_sec_Kar2p_complex: YBL082C ERAD misfold sec Kar2p complex | 11 H2O + 11 ATP + YBL082C -> 11 H+ + 11 phosphate + 11 ADP + YBL082C_misf | endoplasmic reticulum | - | - | -
YBL082C_ERAD2B | YBL082C_misf -> YBL082C_misf_G1 | endoplasmic reticulum | - | - | -
YBL082C_ERAD3B: YBL082C_ER no real function3 | YBL082C_misf_G1 -> YBL082C_misf_G2 | endoplasmic reticulum | - | - | -
YBL082C_ERAD4B: YBL082C_ER no real function4 | YBL082C_misf_G2 -> YBL082C_misf_G3 | endoplasmic reticulum | - | - | -
YBL082C_ERAD5B: YBL082C_GPImisfoldII | YBL082C_misf_G3 -> YBL082C_misf_G4 | endoplasmic reticulum | - | - | -
YBL082C_ERADM_sec_Cue1p_Ubc6p_Ubc7p_Hrd1p_Hrd3p_Der1p_complex: YBL082C sec Cue1p Ubc6p Ubc7p Hrd1p Hrd3p Der1p complex | YBL082C_misf_G4 -> YBL082C_misf_G5 | endoplasmic reticulum | - | - | -
YBL082C_ERADM2_sec_Cue1p_Ubc6p_Ubc7p_Doa10p_complex | YBL082C_misf_G4 -> YBL082C_misf_G5 | endoplasmic reticulum | - | - | -
YBL082C_cycle_accumulation | YBL082C_misf -> YBL082C_misf2 | endoplasmic reticulum | - | - | -
YBL082C_cycle_accumulation_sec_acc_Kar2p_complex: YBL082C cycle accumulation sec acc kar2p complex | 110 H2O + 110 ATP + YBL082C_misf2 -> 110 H+ + 110 phosphate + 110 ADP + YBL082C_misfolding_acc | endoplasmic reticulum | - | - | -
YBL082C_ERAD7C_sec_Dsk2p_Rad23p_Uba1p_complex: YBL082C ERAD sec Dsk2p Rad23p Uba1p complex | YBL082C_misf_G6 -> YBL082C_misfolding | cytoplasm | - | - | -
YBL082C_degradation_misfolding_c | YBL082C_misfolding -> YBL082C_subunit | cytoplasm | - | - | -
r_YBL082C_subunit_degradation | 595 H2O + 595 ATP + YBL082C_subunit -> 595 H+ + 595 phosphate + 13 L-glutamate + 22 L-methionine + 32 L-alanine + 19 L-glutamine + 595 ADP + 14 L-aspartate + 16 L-glycine + 18 L-arginine + 16 L-asparagine + 31 L-serine + 10 L-cysteine + 13 L-histidine + 28 L-isoleucine + 22 L-proline + 19 L-threonine + 13 L-tryptophan + 22 L-tyrosine + 74 L-leucine + 20 L-lysine + 25 L-phenylalanine + 32 L-valine | cytoplasm | - | - | -
YBL082C_COPII_TransM_ERGL1B_sec_Sec12p_Sar1p_Sec23p_Sec24p_Bet1p_Bos1p_complex: YBL082C_COPII_TransM_ERGL1B_sec_Sec12p_Sar1p_Sec23p_Sec24p_Bet1p_Bos1p_complex Pre budding complex forming for soluble proteins | H2O + GTP + YBL082C -> H+ + phosphate + GDP + YBL082C_COP_coated | endoplasmic reticulum | - | - | -
YBL082C_Mature: YBL082C Mature | YBL082C -> YBL082C_mature | Golgi | - | - | -
YBL091C_misfold_ERAD_sec_Kar2p_complex: YBL091C ERAD misfold sec Kar2p complex | 11 H2O + 11 ATP + YBL091C -> 11 H+ + 11 phosphate + 11 ADP + YBL091C_misf | endoplasmic reticulum | - | - | -
YBL091C_ERAD2B | YBL091C_misf -> YBL091C_misf_G1 | endoplasmic reticulum | - | - | -
YBL091C_ERAD3B: YBL091C_ER no real function3 | YBL091C_misf_G1 -> YBL091C_misf_G2 | endoplasmic reticulum | - | - | -
YBL091C_ERAD4B: YBL091C_ER no real function4 | YBL091C_misf_G2 -> YBL091C_misf_G3 | endoplasmic reticulum | - | - | -
YBL091C_ERAD5B: YBL091C_GPImisfoldII | YBL091C_misf_G3 -> YBL091C_misf_G4 | endoplasmic reticulum | - | - | -
YBL091C_ERADL_sec_Cue1p_Ubc6p_Ubc7p_Yos9p_Hrd1p_Hrd3p_Der1p_Usa1p_complex: YBL091C_Survaliancecplx formation of misfoled protein_Yos9p_Hrd3p_Hrd1p_Usa1p_Der1p | YBL091C_misf_G4 -> YBL091C_misf_G5 | endoplasmic reticulum | - | - | -
YBL091C_cycle_accumulation | YBL091C_misf -> YBL091C_misf2 | endoplasmic reticulum | - | - | -
YBL091C_cycle_accumulation_sec_acc_Kar2p_complex: YBL091C cycle accumulation sec acc kar2p complex | 110 H2O + 110 ATP + YBL091C_misf2 -> 110 H+ + 110 phosphate + 110 ADP + YBL091C_misfolding_acc | endoplasmic reticulum | - | - | -
YBL091C_ERAD7C_sec_Dsk2p_Rad23p_Uba1p_complex: YBL091C ERAD sec Dsk2p Rad23p Uba1p complex | YBL091C_misf_G6 -> YBL091C_misfolding | cytoplasm | - | - | -
YBL091C_degradation_misfolding_c | YBL091C_misfolding -> YBL091C_subunit | cytoplasm | - | - | -
r_YBL091C_subunit_degradation | 547 H2O + 547 ATP + YBL091C_subunit -> 547 H+ + 547 phosphate + 35 L-glutamate + 11 L-methionine + 29 L-alanine + 14 L-glutamine + 547 ADP + 33 L-aspartate + 31 L-glycine + 21 L-arginine + 22 L-asparagine + 19 L-serine + 4 L-cysteine + 14 L-histidine + 22 L-isoleucine + 17 L-proline + 24 L-threonine + 2 L-tryptophan + 18 L-tyrosine + 31 L-leucine + 37 L-lysine + 12 L-phenylalanine + 26 L-valine | cytoplasm | - | - | -
YBL091C_COPII_normal_ERGL1A_sec_Sec12p_Sar1p_Sec23p_Sec24p_Erv29p_Bet1p_Bos1p_complex: YBL091C_s_COPII_normal_ERGL1A_sec_Sec12p_Sar1p_Sec23p_Sec24p_Erv29p_Bet1p_Bos1p_complex Pre budding complex forming for soluble proteins | H2O + GTP + YBL091C -> H+ + phosphate + GDP + YBL091C_COP_coated | endoplasmic reticulum | - | - | -
YBL091C_Mature: YBL091C Mature | YBL091C -> YBL091C_mature | Golgi | - | - | -
YBL098W_folding_m: YBL098W folding into m | YBL098W_peptide -> YBL098W_folding | mitochondrion | - | - | -
YBL098W_misfold_m: YBL098W Misfolding | YBL098W_folding -> YBL098W_misfolding | mitochondrion | - | - | -
YBL098W_degradation_misfolding_m: YBL098W Misfolding | YBL098W_misfolding -> YBL098W_subunit | mitochondrion | - | - | -
YBL099W_folding_m: YBL099W folding into m | YBL099W_peptide -> YBL099W_folding | mitochondrion | - | - | -
YBL099W_misfold_m: YBL099W Misfolding | YBL099W_folding -> YBL099W_misfolding | mitochondrion | - | - | -
YBL099W_degradation_misfolding_m: YBL099W Misfolding | YBL099W_misfolding -> YBL099W_subunit | mitochondrion | - | - | -
YBR002C_misfold_ERAD_sec_Kar2p_complex: YBR002C ERAD misfold sec Kar2p complex | 7 H2O + 7 ATP + YBR002C -> 7 H+ + 7 phosphate + 7 ADP + YBR002C_misf | endoplasmic reticulum | - | - | -
YBR002C_ERAD2B | YBR002C_misf -> YBR002C_misf_G1 | endoplasmic reticulum | - | - | -
YBR002C_ERAD3B: YBR002C_ER no real function3 | YBR002C_misf_G1 -> YBR002C_misf_G2 | endoplasmic reticulum | - | - | -
YBR002C_ERAD4B: YBR002C_ER no real function4 | YBR002C_misf_G2 -> YBR002C_misf_G3 | endoplasmic reticulum | - | - | -
YBR002C_ERAD5B: YBR002C_GPImisfoldII | YBR002C_misf_G3 -> YBR002C_misf_G4 | endoplasmic reticulum | - | - | -
YBR002C_ERADL_sec_Cue1p_Ubc6p_Ubc7p_Yos9p_Hrd1p_Hrd3p_Der1p_Usa1p_complex: YBR002C_Survaliancecplx formation of misfoled protein_Yos9p_Hrd3p_Hrd1p_Usa1p_Der1p | YBR002C_misf_G4 -> YBR002C_misf_G5 | endoplasmic reticulum | - | - | -
YBR002C_cycle_accumulation | YBR002C_misf -> YBR002C_misf2 | endoplasmic reticulum | - | - | -
YBR002C_cycle_accumulation_sec_acc_Kar2p_complex: YBR002C cycle accumulation sec acc kar2p complex | 70 H2O + 70 ATP + YBR002C_misf2 -> 70 H+ + 70 phosphate + 70 ADP + YBR002C_misfolding_acc | endoplasmic reticulum | - | - | -
YBR002C_ERAD7C_sec_Dsk2p_Rad23p_Uba1p_complex: YBR002C ERAD sec Dsk2p Rad23p Uba1p complex | YBR002C_misf_G6 -> YBR002C_misfolding | cytoplasm | - | - | -
YBR002C_degradation_misfolding_c | YBR002C_misfolding -> YBR002C_subunit | cytoplasm | - | - | -
r_YBR002C_subunit_degradation | 371 H2O + 371 ATP + YBR002C_subunit -> 371 H+ + 371 phosphate + 27 L-glutamate + 8 L-methionine + 16 L-alanine + 3 L-glutamine + 371 ADP + 15 L-aspartate + 18 L-glycine + 22 L-arginine + 10 L-asparagine + 21 L-serine + 5 L-cysteine + 7 L-histidine + 20 L-isoleucine + 8 L-proline + 16 L-threonine + 4 L-tryptophan + 6 L-tyrosine + 30 L-leucine + 21 L-lysine + 14 L-phenylalanine + 16 L-valine | cytoplasm | - | - | -
YBR002C_COPII_normal_ERGL1A_sec_Sec12p_Sar1p_Sec23p_Sec24p_Erv29p_Bet1p_Bos1p_complex: YBR002C_s_COPII_normal_ERGL1A_sec_Sec12p_Sar1p_Sec23p_Sec24p_Erv29p_Bet1p_Bos1p_complex Pre budding complex forming for soluble proteins | H2O + GTP + YBR002C -> H+ + phosphate + GDP + YBR002C_COP_coated | endoplasmic reticulum | - | - | -
YBR002C_Mature: YBR002C Mature | YBR002C -> YBR002C_mature | Golgi | - | - | -
YBR003W_folding_m: YBR003W folding into m | YBR003W_peptide -> YBR003W_folding | mitochondrion | - | - | -
YBR003W_misfold_m: YBR003W Misfolding | YBR003W_folding -> YBR003W_misfolding | mitochondrion | - | - | -
YBR003W_degradation_misfolding_m: YBR003W Misfolding | YBR003W_misfolding -> YBR003W_subunit | mitochondrion | - | - | -
YBR004C_GPIRI_sec_GPIR_complex: YBR004C_GPI_the luminal part of the protein is attached to a GPI anchor via a phosphoethanolaminethe luminal part of the protein is attached to a GPI anchor via a phosphoethanolamine_GPIR_complex | 6-O-2-O-((2-aminoethyl)phosphoryl)-alpha-D-mannosyl-(1-2)-{alpha-D-mannosyl-2-O-((2-aminoethyl)phosphoryl)-(1-2)-alpha-D-mannosyl-(1-6)-2-O-((2-aminoethyl)phosphoryl)-alpha-D-mannosyl-(1-4)-alpha-D-glucosaminyl}-O-acyl-1-phosphatidyl-1D-myo-inositol + YBR004C -> H2O + YBR004C_GPI_G1 | endoplasmic reticulum | - | - | -
YBR004C_GPIRIII_sec_Per1p_complex: YBR004C_GPI_removal of the unsaturated acyl chain at the sn-2 position of diacylglycerol to form lyso-GPI_Per1p | H2O + YBR004C_GPI_G2 -> oleate + YBR004C_GPI_G3 | endoplasmic reticulum | - | - | -
YBR004C_GPIRIV_sec_Gup1p_complex: YBR004C_GPI_C26 saturated acyl chain is transferred to the sn-2 position_Gup1p | hexacosanoyl-CoA + YBR004C_GPI_G3 -> H+ + CoA + YBR004C_GPI_G4 | endoplasmic reticulum | - | - | -
YBR004C_degradation_misfolding_c | YBR004C_misfolding -> YBR004C_subunit | cytoplasm | - | - | -
r_YBR004C_subunit_degradation | 535 H2O + 535 ATP + YBR004C_subunit -> 535 H+ + 535 phosphate + 10 L-glutamate + 4 L-methionine + 22 L-alanine + 14 L-glutamine + 535 ADP + 9 L-aspartate + 12 L-glycine + 13 L-arginine + 20 L-asparagine + 43 L-serine + 8 L-cysteine + 5 L-histidine + 38 L-isoleucine + 19 L-proline + 19 L-threonine + 14 L-tryptophan + 25 L-tyrosine + 51 L-leucine + 25 L-lysine + 42 L-phenylalanine + 20 L-valine | cytoplasm | - | - | -
YBR004C_GLNG_Golgi_N_linked_glycosylation_I_sec_Och1p_complex: YBR004C GPI G6 M8 GLNG Golgi N linked glycosylation I sec Och1p complex | 2 GDP-alpha-D-mannose + YBR004C_GPI_G6_M8 -> 2 GDP + YBR004C_GPI_G6_M8_GNG_G1 | Golgi | - | - | -
YBR004C_GLNG_Golgi_N_linked_glycosylation_II_sec_MPOLI_complex: YBR004C GPI G6 M8 GLNG Golgi N linked glycosylation II sec MPOLI complex | 18 GDP-alpha-D-mannose + YBR004C_GPI_G6_M8_GNG_G1 -> 18 GDP + YBR004C_GPI_G6_M8_GNG_G2 | Golgi | - | - | -
YBR004C_GLNG_Golgi_N_linked_glycosylation_III_sec_MPoLII_complex: YBR004C GPI G6 M8 GLNG Golgi N linked glycosylation III sec MPoLII complex | 60 GDP-alpha-D-mannose + YBR004C_GPI_G6_M8_GNG_G2 -> 60 GDP + YBR004C_GPI_G6_M8_GNG_G3 | Golgi | - | - | -
YBR004C_GLNG_Golgi_N_linked_glycosylation_II_sec_Mnn1p_Mnn2p_Mnn5p_complex: YBR004C GPI G6 M8 GLNG Golgi N linked glycosylation II sec Mnn1p Mnn2p Mnn5p complex | 2 GDP-alpha-D-mannose + YBR004C_GPI_G6_M8_GNG_G3 -> 2 GDP + YBR004C_GPI_G6_M8_GNG_G4 | Golgi | - | - | -
YBR004C_Mature: YBR004C_GPI_G6_M8_GNG_G4 Mature | YBR004C_GPI_G6_M8_GNG_G4 -> YBR004C_GPI_G6_M8_GNG_G4_mature | Golgi | - | - | -
YBR021W_misfold_ERAD_sec_Kar2p_complex: YBR021W ERAD misfold sec Kar2p complex | 16 H2O + 16 ATP + YBR021W -> 16 H+ + 16 phosphate + 16 ADP + YBR021W_misf | endoplasmic reticulum | - | - | -
YBR021W_ERAD2B | YBR021W_misf -> YBR021W_misf_G1 | endoplasmic reticulum | - | - | -
YBR021W_ERAD3B: YBR021W_ER no real function3 | YBR021W_misf_G1 -> YBR021W_misf_G2 | endoplasmic reticulum | - | - | -
YBR021W_ERAD4B: YBR021W_ER no real function4 | YBR021W_misf_G2 -> YBR021W_misf_G3 | endoplasmic reticulum | - | - | -
YBR021W_ERAD5B: YBR021W_GPImisfoldII | YBR021W_misf_G3 -> YBR021W_misf_G4 | endoplasmic reticulum | - | - | -
YBR021W_ERADL_sec_Cue1p_Ubc6p_Ubc7p_Yos9p_Hrd1p_Hrd3p_Der1p_Usa1p_complex: YBR021W_Survaliancecplx formation of misfoled protein_Yos9p_Hrd3p_Hrd1p_Usa1p_Der1p | YBR021W_misf_G4 -> YBR021W_misf_G5 | endoplasmic reticulum | - | - | -
YBR021W_cycle_accumulation | YBR021W_misf -> YBR021W_misf2 | endoplasmic reticulum | - | - | -
YBR021W_cycle_accumulation_sec_acc_Kar2p_complex: YBR021W cycle accumulation sec acc kar2p complex | 160 H2O + 160 ATP + YBR021W_misf2 -> 160 H+ + 160 phosphate + 160 ADP + YBR021W_misfolding_acc | endoplasmic reticulum | - | - | -
YBR021W_ERAD7C_sec_Dsk2p_Rad23p_Uba1p_complex: YBR021W ERAD sec Dsk2p Rad23p Uba1p complex | YBR021W_misf_G6 -> YBR021W_misfolding | cytoplasm | - | - | -
YBR021W_degradation_misfolding_c | YBR021W_misfolding -> YBR021W_subunit | cytoplasm | - | - | -
r_YBR021W_subunit_degradation | 822 H2O + 822 ATP + YBR021W_subunit -> 822 H+ + 822 phosphate + 24 L-glutamate + 16 L-methionine + 51 L-alanine + 15 L-glutamine + 822 ADP + 22 L-aspartate + 37 L-glycine + 21 L-arginine + 29 L-asparagine + 64 L-serine + 16 L-cysteine + 11 L-histidine + 46 L-isoleucine + 26 L-proline + 25 L-threonine + 22 L-tryptophan + 33 L-tyrosine + 54 L-leucine + 29 L-lysine + 49 L-phenylalanine + 44 L-valine | cytoplasm | - | - | -
YBR021W_COPII_TransM_ERGL1B_sec_Sec12p_Sar1p_Sec23p_Sec24p_Bet1p_Bos1p_complex: YBR021W_COPII_TransM_ERGL1B_sec_Sec12p_Sar1p_Sec23p_Sec24p_Bet1p_Bos1p_complex Pre budding complex forming for soluble proteins | H2O + GTP + YBR021W -> H+ + phosphate + GDP + YBR021W_COP_coated | endoplasmic reticulum | - | - | -
YBR021W_Mature: YBR021W Mature | YBR021W -> YBR021W_mature | Golgi | - | - | -
YBR023C_misfold_ERAD_sec_Kar2p_complex: YBR023C ERAD misfold sec Kar2p complex | 29 H2O + 29 ATP + YBR023C -> 29 H+ + 29 phosphate + 29 ADP + YBR023C_misf | endoplasmic reticulum | - | - | -
YBR023C_ERAD2B | YBR023C_misf -> YBR023C_misf_G1 | endoplasmic reticulum | - | - | -
YBR023C_ERAD3B: YBR023C_ER no real function3 | YBR023C_misf_G1 -> YBR023C_misf_G2 | endoplasmic reticulum | - | - | -
YBR023C_ERAD4B: YBR023C_ER no real function4 | YBR023C_misf_G2 -> YBR023C_misf_G3 | endoplasmic reticulum | - | - | -
YBR023C_ERAD5B: YBR023C_GPImisfoldII | YBR023C_misf_G3 -> YBR023C_misf_G4 | endoplasmic reticulum | - | - | -
YBR023C_ERADL_sec_Cue1p_Ubc6p_Ubc7p_Yos9p_Hrd1p_Hrd3p_Der1p_Usa1p_complex: YBR023C_Survaliancecplx formation of misfoled protein_Yos9p_Hrd3p_Hrd1p_Usa1p_Der1p | YBR023C_misf_G4 -> YBR023C_misf_G5 | endoplasmic reticulum | - | - | -
YBR023C_cycle_accumulation | YBR023C_misf -> YBR023C_misf2 | endoplasmic reticulum | - | - | -
YBR023C_cycle_accumulation_sec_acc_Kar2p_complex: YBR023C cycle accumulation sec acc kar2p complex | 290 H2O + 290 ATP + YBR023C_misf2 -> 290 H+ + 290 phosphate + 290 ADP + YBR023C_misfolding_acc | endoplasmic reticulum | - | - | -
YBR023C_ERAD7C_sec_Dsk2p_Rad23p_Uba1p_complex: YBR023C ERAD sec Dsk2p Rad23p Uba1p complex | YBR023C_misf_G6 -> YBR023C_misfolding | cytoplasm | - | - | -
YBR023C_degradation_misfolding_c | YBR023C_misfolding -> YBR023C_subunit | cytoplasm | - | - | -
r_YBR023C_subunit_degradation | 1514 H2O + 1514 ATP + YBR023C_subunit -> 1514 H+ + 1514 phosphate + 54 L-glutamate + 31 L-methionine + 59 L-alanine + 35 L-glutamine + 1514 ADP + 84 L-aspartate + 62 L-glycine + 46 L-arginine + 59 L-asparagine + 105 L-serine + 22 L-cysteine + 23 L-histidine + 73 L-isoleucine + 55 L-proline + 73 L-threonine + 23 L-tryptophan + 41 L-tyrosine + 102 L-leucine + 83 L-lysine + 56 L-phenylalanine + 80 L-valine | cytoplasm | - | - | -
YBR023C_COPII_TransM_ERGL1B_sec_Sec12p_Sar1p_Sec23p_Sec24p_Bet1p_Bos1p_complex: YBR023C_COPII_TransM_ERGL1B_sec_Sec12p_Sar1p_Sec23p_Sec24p_Bet1p_Bos1p_complex Pre budding complex forming for soluble proteins | H2O + GTP + YBR023C -> H+ + phosphate + GDP + YBR023C_COP_coated | endoplasmic reticulum | - | - | -
YBR023C_Mature: YBR023C Mature | YBR023C -> YBR023C_mature | Golgi | - | - | -
YBR026C_folding_m: YBR026C folding into m | YBR026C_peptide -> YBR026C_folding | mitochondrion | - | - | -
YBR026C_misfold_m: YBR026C Misfolding | YBR026C_folding -> YBR026C_misfolding | mitochondrion | - | - | -
YBR026C_degradation_misfolding_m: YBR026C Misfolding | YBR026C_misfolding -> YBR026C_subunit | mitochondrion | - | - | -
YBR029C_misfold_ERAD_sec_Kar2p_complex: YBR029C ERAD misfold sec Kar2p complex | 11 H2O + 11 ATP + YBR029C -> 11 H+ + 11 phosphate + 11 ADP + YBR029C_misf | endoplasmic reticulum | - | - | -
YBR029C_ERAD2B | YBR029C_misf -> YBR029C_misf_G1 | endoplasmic reticulum | - | - | -
YBR029C_ERAD3B: YBR029C_ER no real function3 | YBR029C_misf_G1 -> YBR029C_misf_G2 | endoplasmic reticulum | - | - | -
YBR029C_ERAD4B: YBR029C_ER no real function4 | YBR029C_misf_G2 -> YBR029C_misf_G3 | endoplasmic reticulum | - | - | -
YBR029C_ERAD5B: YBR029C_GPImisfoldII | YBR029C_misf_G3 -> YBR029C_misf_G4 | endoplasmic reticulum | - | - | -
YBR029C_ERADM_sec_Cue1p_Ubc6p_Ubc7p_Hrd1p_Hrd3p_Der1p_complex: YBR029C sec Cue1p Ubc6p Ubc7p Hrd1p Hrd3p Der1p complex | YBR029C_misf_G4 -> YBR029C_misf_G5 | endoplasmic reticulum | - | - | -
YBR029C_ERADM2_sec_Cue1p_Ubc6p_Ubc7p_Doa10p_complex | YBR029C_misf_G4 -> YBR029C_misf_G5 | endoplasmic reticulum | - | - | -
YBR029C_cycle_accumulation | YBR029C_misf -> YBR029C_misf2 | endoplasmic reticulum | - | - | -
YBR029C_cycle_accumulation_sec_acc_Kar2p_complex: YBR029C cycle accumulation sec acc kar2p complex | 110 H2O + 110 ATP + YBR029C_misf2 -> 110 H+ + 110 phosphate + 110 ADP + YBR029C_misfolding_acc | endoplasmic reticulum | - | - | -
YBR029C_ERAD7C_sec_Dsk2p_Rad23p_Uba1p_complex: YBR029C ERAD sec Dsk2p Rad23p Uba1p complex | YBR029C_misf_G6 -> YBR029C_misfolding | cytoplasm | - | - | -
YBR029C_degradation_misfolding_c | YBR029C_misfolding -> YBR029C_subunit | cytoplasm | - | - | -
r_YBR029C_subunit_degradation | 594 H2O + 594 ATP + YBR029C_subunit -> 594 H+ + 594 phosphate + 19 L-glutamate + 8 L-methionine + 24 L-alanine + 9 L-glutamine + 594 ADP + 15 L-aspartate + 24 L-glycine + 10 L-arginine + 20 L-asparagine + 30 L-serine + 12 L-cysteine + 12 L-histidine + 40 L-isoleucine + 16 L-proline + 38 L-threonine + 5 L-tryptophan + 15 L-tyrosine + 54 L-leucine + 33 L-lysine + 45 L-phenylalanine + 29 L-valine | cytoplasm | - | - | -